bin_41 (msysbio/microbetag): Glycolysis / Gluconeogenesis
Organism: an organism or community that the file does not name
20 reactions and 35 genes.
The model file names no subsystems; reactions are grouped by the subsystem or pathway that their identifiers have in BiGG, VMH, KEGG or MetaCyc, so a group may be only a fragment of its pathway.

1. ATP:oxaloacetate carboxy-lyase (transphosphorylating;phosphoenolpyruvate-forming), EC 4.1.1.49
   ATP + Oxaloacetate -> Phosphoenolpyruvate + ADP + CO2  (cytosol)
   Genes: bin_41.peg.4319

2. 2-phospho-D-glycerate hydro-lyase (phosphoenolpyruvate-forming), EC 4.2.1.11
   2-Phospho-D-glycerate <-> H2O + Phosphoenolpyruvate  (cytosol)
   Genes: bin_41.peg.4119

3. GTP:oxaloacetate carboxy-lyase (adding GTP;phosphoenolpyruvate-forming), EC 4.1.1.32
   Oxaloacetate + GTP -> CO2 + GDP + Phosphoenolpyruvate  (cytosol)
   Genes: bin_41.peg.4149

4. alpha-D-Glucose 1-phosphate 1,6-phosphomutase, EC 5.4.2.2, 5.4.2.5
   Glucose-1-phosphate <-> D-glucose-6-phosphate  (cytosol)
   Genes: bin_41.peg.7636

5. beta-D-Glucose 6-phosphate ketol-isomerase, EC 5.3.1.9
   beta-D-Glucose 6-phosphate <-> D-fructose-6-phosphate  (cytosol)
   Genes: bin_41.peg.1884

6. 2-Phospho-D-glycerate 2,3-phosphomutase, EC 5.4.2.1, 5.4.2.11, 5.4.2.12
   2-Phospho-D-glycerate <-> 3-Phosphoglycerate  (cytosol)
   Genes: bin_41.peg.5124 or bin_41.peg.60

7. ATP:3-phospho-D-glycerate 1-phosphotransferase, EC 2.7.2.3
   3-Phosphoglycerate + ATP <-> 1,3-Bisphospho-D-glycerate + ADP  (cytosol)
   Genes: bin_41.peg.6313

8. D-Glyceraldehyde-3-phosphate:NADP+ oxidoreductase(phosphorylating), EC 1.2.1.13, 1.2.1.59
   NADPH + H+ + 1,3-Bisphospho-D-glycerate -> NADP + Phosphate + Glyceraldehyde3-phosphate  (cytosol)
   Genes: bin_41.peg.4986

9. D-glyceraldehyde-3-phosphate aldose-ketose-isomerase, EC 5.3.1.1
   Glyceraldehyde3-phosphate <-> Glycerone-phosphate  (cytosol)
   Genes: bin_41.peg.1796

10. D-Glyceraldehyde-3-phosphate:NAD+ oxidoreductase(phosphorylating), EC 1.2.1.12, 1.2.1.59
   NAD + Phosphate + Glyceraldehyde3-phosphate <-> NADH + H+ + 1,3-Bisphospho-D-glycerate  (cytosol)
   Genes: bin_41.peg.6537 or bin_41.peg.317 or bin_41.peg.4986

11. Ethanol:NAD+ oxidoreductase, EC 1.1.1.1, 1.1.1.71
   Ethanol + NAD <-> NADH + H+ + Acetaldehyde  (cytosol)
   Genes: bin_41.peg.3886 or bin_41.peg.1398 or bin_41.peg.7986 or bin_41.peg.1693 or bin_41.peg.6471

12. Acetaldehyde:NADP+ oxidoreductase, EC 1.2.1.3, 1.2.1.4, 1.2.1.5
   H2O + NADP + Acetaldehyde <-> NADPH + Acetate + 2 H+  (cytosol)
   Genes: bin_41.peg.5381

13. Acetate:CoA ligase (AMP-forming), EC 6.2.1.1
   ATP + CoA + Acetate -> PPi + AMP + Acetyl-CoA + H+  (cytosol)
   Genes: bin_41.peg.2238 or bin_41.peg.2092

14. acetyl-CoA:enzyme N6-(dihydrolipoyl)lysine S-acetyltransferase, EC 2.3.1.12
   Acetyl-CoA + Dihydrolipoamide <-> CoA + S-Acetyldihydrolipoamide  (cytosol)
   Genes: bin_41.peg.2587 or bin_41.peg.770

15. 2-(alpha-Hydroxyethyl)thiamine diphosphate:lipoamide, EC 1.2.4.1
   Lipoamide + 2-Hydroxyethyl-ThPP <-> S-Acetyldihydrolipoamide + TPP  (cytosol)
   Genes: (bin_41.peg.2589 or bin_41.peg.768) and bin_41.peg.769

16. pyruvate:thiamin diphosphate acetaldehydetransferase (decarboxylating), EC 1.2.4.1, 2.2.1.6, 4.1.1.1
   Pyruvate + TPP + H+ -> 2-Hydroxyethyl-ThPP + CO2  (cytosol)
   Genes: (bin_41.peg.3218 and (bin_41.peg.3219 or bin_41.peg.1833)) or ((bin_41.peg.2589 or bin_41.peg.768) and bin_41.peg.769)

17. Acetate:CoA ligase (ADP-forming), EC 6.2.1.13
   ATP + CoA + Acetate -> ADP + Phosphate + Acetyl-CoA  (cytosol)
   Genes: bin_41.peg.3389

18. Acetaldehyde:NAD+ oxidoreductase, EC 1.2.1.3, 1.2.1.5
   H2O + NAD + Acetaldehyde -> NADH + Acetate + 2 H+  (cytosol)
   Genes: bin_41.peg.103 or bin_41.peg.1388 or bin_41.peg.1712

19. (S)-Lactate:NAD+ oxidoreductase, EC 1.1.1.27
   NAD + L-Lactate <-> NADH + Pyruvate + H+  (cytosol)
   Genes: bin_41.peg.3095 or bin_41.peg.2735

20. ATP:pyruvate 2-O-phosphotransferase, EC 2.7.1.40
   ATP + Pyruvate -> ADP + Phosphoenolpyruvate + H+  (cytosol)
   Genes: bin_41.peg.594